TBE6-bin-03_model_KBase_model (celawson87/reverseEcology): Metabolism of xenobiotics by cytochrome P450
Organism: an organism or community that the file does not name
18 reactions and 2 genes.
The model file names no subsystems; reactions are grouped by the subsystem or pathway that their identifiers have in BiGG, VMH, KEGG or MetaCyc, so a group may be only a fragment of its pathway.

1. 1 1 dichloroethylene epoxide glutathione S chloroepoxyethyltransferase 2 S glutathionylacetyl chloride forming, EC 2.5.1.18
   GSH + 2,2-Dichlorooxirane ⇌ H+ + Cl- + 2-(S-Glutathionyl)acetyl chloride  (cytosol_0)
   Genes: TBE6-bin-03.genome.CDS.2287 or TBE6-bin-03.genome.CDS.2288

2. chloroacetyl chloride glutathione S chloroacetyltransferase, EC 2.5.1.18
   GSH + Chloroacetyl chloride ⇌ H+ + Cl- + S-(2-Chloroacetyl)glutathione  (cytosol_0)
   Genes: TBE6-bin-03.genome.CDS.2288 or TBE6-bin-03.genome.CDS.2287

3. 2 S glutathionylacetyl chloride glutathione 2 S glutathionylacetyltransferase, EC 2.5.1.18
   GSH + 2-(S-Glutathionyl)acetyl chloride ⇌ H+ + Cl- + 2-(S-Glutathionyl)acetyl glutathione  (cytosol_0)
   Genes: TBE6-bin-03.genome.CDS.2288 or TBE6-bin-03.genome.CDS.2287

4. trichloroethene glutathione S 1 2 dichlorovinyltransferase, EC 2.5.1.18
   GSH + TCE ⇌ H+ + Cl- + DCVG  (cytosol_0)
   Genes: TBE6-bin-03.genome.CDS.2287 or TBE6-bin-03.genome.CDS.2288

5. 1R glutathionyl 2R hydroxy 1 2 dihydronaphthalene glutathione lyase epoxide forming, EC 2.5.1.18
   GSH + (1S,2R)-Naphthalene epoxide ⇌ (1R)-Glutathionyl-(2R)-hydroxy-1,2-dihydronaphthalene  (cytosol_0)
   Genes: TBE6-bin-03.genome.CDS.2287 or TBE6-bin-03.genome.CDS.2288

6. 1 nitro 7 hydroxy 8 glutathionyl 7 8 dihydronaphthalene glutathione lyase epoxide forming, EC 2.5.1.18
   GSH + 1-Nitronaphthalene-7,8-oxide ⇌ 1-Nitro-7-hydroxy-8-glutathionyl-7,8-dihydronaphthalene  (cytosol_0)
   Genes: TBE6-bin-03.genome.CDS.2287 or TBE6-bin-03.genome.CDS.2288

7. 1 2 dibromoethane glutathione ethylenetransferase episulfonium forming, EC 2.5.1.18
   GSH + 1,2-Dibromoethane ⇌ H+ + 2 HBr + Glutathione episulfonium ion  (cytosol_0)
   Genes: TBE6-bin-03.genome.CDS.2287 or TBE6-bin-03.genome.CDS.2288

8. 2 bromoacetaldehyde glutathione S formylmethyltransferase, EC 2.5.1.18
   GSH + 2-Bromoacetaldehyde ⇌ H+ + HBr + S-(Formylmethyl)glutathione  (cytosol_0)
   Genes: TBE6-bin-03.genome.CDS.2287 or TBE6-bin-03.genome.CDS.2288

9. 1 nitro 7 glutathionyl 8 hydroxy 7 8 dihydronaphthalene glutathione lyase epoxide forming, EC 2.5.1.18
   GSH + 1-Nitronaphthalene-7,8-oxide ⇌ 1-Nitro-7-glutathionyl-8-hydroxy-7,8-dihydronaphthalene  (cytosol_0)
   Genes: TBE6-bin-03.genome.CDS.2288 or TBE6-bin-03.genome.CDS.2287

10. 1R hydroxy 2R glutathionyl 1 2 dihydronaphthalene glutathione lyase epoxide forming, EC 2.5.1.18
   GSH + (1R,2S)-Naphthalene epoxide ⇌ (1R)-Hydroxy-(2R)-glutathionyl-1,2-dihydronaphthalene  (cytosol_0)
   Genes: TBE6-bin-03.genome.CDS.2287 or TBE6-bin-03.genome.CDS.2288

11. 1 nitro 5 hydroxy 6 glutathionyl 5 6 dihydronaphthalene glutathione lyase epoxide forming, EC 2.5.1.18
   GSH + 1-Nitronaphthalene-5,6-oxide ⇌ 1-Nitro-5-hydroxy-6-glutathionyl-5,6-dihydronaphthalene  (cytosol_0)
   Genes: TBE6-bin-03.genome.CDS.2287 or TBE6-bin-03.genome.CDS.2288

12. S 2 2 dichloro 1 hydroxyethyl glutathione 2 2 dichloroacetaldehyde lyase glutathione forming, EC 2.5.1.18
   GSH + 2,2-Dichloroacetaldehyde ⇌ S-(2,2-Dichloro-1-hydroxy)ethyl glutathione  (cytosol_0)
   Genes: TBE6-bin-03.genome.CDS.2288 or TBE6-bin-03.genome.CDS.2287

13. 1 nitro 5 glutathionyl 6 hydroxy 5 6 dihydronaphthalene glutathione lyase epoxide forming, EC 2.5.1.18
   GSH + 1-Nitronaphthalene-5,6-oxide ⇌ 1-Nitro-5-glutathionyl-6-hydroxy-5,6-dihydronaphthalene  (cytosol_0)
   Genes: TBE6-bin-03.genome.CDS.2287 or TBE6-bin-03.genome.CDS.2288

14. 3 4 dihydro 3 hydroxy 4 S glutathionyl bromobenzene glutathione lyase epoxide forming, EC 2.5.1.18
   GSH + Bromobenzene-3,4-oxide ⇌ 3,4-Dihydro-3-hydroxy-4-S-glutathionyl bromobenzene  (cytosol_0)
   Genes: TBE6-bin-03.genome.CDS.2287 or TBE6-bin-03.genome.CDS.2288

15. 1S hydroxy 2S glutathionyl 1 2 dihydronaphthalene glutathione lyase epoxide forming, EC 2.5.1.18
   GSH + (1S,2R)-Naphthalene epoxide ⇌ (1S)-Hydroxy-(2S)-glutathionyl-1,2-dihydronaphthalene  (cytosol_0)
   Genes: TBE6-bin-03.genome.CDS.2288 or TBE6-bin-03.genome.CDS.2287

16. 7 8 dihydro 7 hydroxy 8 S glutathionyl benzoapyrene hydrolase, EC 2.5.1.18
   GSH + Benzo[a]pyrene-7,8-diol ⇌ H2O + 7,8-Dihydro-7-hydroxy-8-S-glutathionyl-benzo[a]pyrene  (cytosol_0)
   Genes: TBE6-bin-03.genome.CDS.2288 or TBE6-bin-03.genome.CDS.2287

17. 2 3 dihydro 2 S glutathionyl 3 hydroxy bromobenzene glutathione lyase epoxide forming, EC 2.5.1.18
   GSH + Bromobenzene-2,3-oxide ⇌ 2,3-Dihydro-2-S-glutathionyl-3-hydroxy bromobenzene  (cytosol_0)
   Genes: TBE6-bin-03.genome.CDS.2287 or TBE6-bin-03.genome.CDS.2288

18. 4 5 dihydro 4 hydroxy 5 S glutathionyl benzoapyrene glutathione lyase epoxide forming, EC 2.5.1.18
   GSH + Benzo[a]pyrene-4,5-oxide ⇌ 4,5-Dihydro-4-hydroxy-5-S-glutathionyl-benzo[a]pyrene  (cytosol_0)
   Genes: TBE6-bin-03.genome.CDS.2288 or TBE6-bin-03.genome.CDS.2287